Clostridium_sp_M62 (aitorres2/Analysis-of-Metabolic-Interactions-in-a-Synthetic-Consortium-Including-Butyrogenic-Gut-Microbes): pentose phosphate pathway (partial)
Organism: an organism or community that the file does not name
11 reactions and 2 genes.

reaction | equation | compartment | EC | gene rule | PMID
D-Ribulose-5-phosphate 3-epimerase | D-Ribulose5-phosphate ⇌ D-Xylulose5-phosphate | cytosol | 5.1.3.1 | contig_4_102684_102082 | -
D-Fructose 6-phosphate:D-glyceraldehyde-3-phosphate glycolaldehyde transferase | D-fructose-6-phosphate + Glyceraldehyde3-phosphate ⇌ D-Xylulose5-phosphate + D-Erythrose4-phosphate | cytosol | 2.2.1.1 | contig_16_200785_198806 | -
Sedoheptulose-7-phosphate:D-glyceraldehyde-3-phosphate glycolaldehyde transferase | Glyceraldehyde3-phosphate + Sedoheptulose7-phosphate ⇌ ribose-5-phosphate + D-Xylulose5-phosphate | cytosol | 2.2.1.1 | contig_16_200785_198806 | -
sedoheptulose-7-phosphate:D-glyceraldehyde-3-phosphate glycolaldehydetransferase | ribose-5-phosphate + Aminofructose 6-phosphate ⇌ Sedoheptulose7-phosphate + Iminoerythrose 4-phosphate | cytosol | 2.2.1.1 | contig_16_200785_198806 | -
D-Sedoheptulose-7-phosphate:thiamin diphosphate glycolaldehydetransferase | TPP + Sedoheptulose7-phosphate ⇌ ribose-5-phosphate + 2-(1,2-Dihydroxyethyl)-TPP | cytosol | 2.2.1.1 | contig_16_200785_198806 | -
D-xylulose-5-phosphate:thiamin diphosphate glycolaldehydetransferase | TPP + D-Xylulose5-phosphate ⇌ Glyceraldehyde3-phosphate + 2-(1,2-Dihydroxyethyl)-TPP | cytosol | 2.2.1.1 | contig_16_200785_198806 | -
Sedoheptulose-7-phosphate:D-glyceraldehyde-3-phosphate glycolaldehyde transferase | Glyceraldehyde3-phosphate + Sedoheptulose7-phosphate ⇌ D-Xylulose5-phosphate + alpha-D-Ribose 5-phosphate | cytosol | 2.2.1.1 | contig_16_200785_198806 | -
beta-D-Fructose 6-phosphate:D-glyceraldehyde-3-phosphate glycolaldehyde transferase | Glyceraldehyde3-phosphate + 6-O-phosphonato-beta-D-fructofuranose ⇌ D-Xylulose5-phosphate + D-Erythrose4-phosphate | cytosol | 2.2.1.1 | contig_16_200785_198806 | -
sedoheptulose-7-phosphate:D-glyceraldehyde-3-phosphate glycolaldehydetransferase | Aminofructose 6-phosphate + alpha-D-Ribose 5-phosphate ⇌ Sedoheptulose7-phosphate + Iminoerythrose 4-phosphate | cytosol | 2.2.1.1 | contig_16_200785_198806 | -
D-Sedoheptulose-7-phosphate:thiamin diphosphate glycolaldehydetransferase | TPP + Sedoheptulose7-phosphate ⇌ 2-(1,2-Dihydroxyethyl)-TPP + alpha-D-Ribose 5-phosphate | cytosol | 2.2.1.1 | contig_16_200785_198806 | -
Ribulose Phosphate 3 Epimerase | L-ribulose-5-phosphate ⇌ L-Xylulose 5-phosphate | cytosol | 5.1.3.1 | contig_4_102684_102082 | -